Vancomycin resistance - Sphingobacterium sp. R2
KEGG pathway sprz01502
Organism: Sphingobacterium sp. R2 (Prokaryotes > Bacteria > Bacteroidota > Sphingobacterium)
Genes are placed on KEGG's reference pathway by orthology. The organism may not use every step.
Only part of this genome's gene assignments is listed here.
Class: Human Diseases > Drug resistance: antimicrobial

## Genes
- mraY (VXM68_09990): phospho-N-acetylmuramoyl-pentapeptide-transferase [K01000; EC 2.7.8.13]
- murF (VXM68_04300): UDP-N-acetylmuramoyl-tripeptide--D-alanyl-D-alanine ligase [K01929; EC 6.3.2.10]
- murG (VXM68_10005): UDP-N-acetylglucosamine--N-acetylmuramyl-(pentapeptide) pyrophosphoryl-undecaprenol N-acetylglucosamine transferase [K02563; EC 2.4.1.227]
